Path2Models BMID000000141002: Citrate cycle (TCA cycle)
Organism: Mycoplasma hyorhinis (strain HUB-1)
14 reactions and 9 genes.
The model assigns no subsystems; reactions are grouped by the KEGG pathway of their KEGG reaction, so a group may be only a fragment of its pathway. Arrows are two-way because the pipeline did not curate directions.

- H(+) + NADH(2-) + oxaloacetate ⇌ NAD(+) + (S)-malate in the intracellular. (S)-malate:NAD+ oxidoreductase (EC 1.1.1.299, 1.1.1.37, 1.1.1.38), encoded by MetaCyc_GHIP_447_MONOMER.
- H2O + fumarate(2-) ⇌ (S)-malate in the intracellular. (S)-malate hydro-lyase (fumarate-forming) (EC 4.2.1.2), no gene assigned.
- H(+) + NADH(2-) + Enzyme N6-(lipoyl)lysine ⇌ dihydrolipoylprotein + NAD(+) in the intracellular. enzyme N6-(dihydrolipoyl)lysine:NAD+ oxidoreductase (EC 1.8.1.4), encoded by MHR_0008 or MHR_0514 or MHR_0515 or MHR_0516 or MHR_0517.
- dihydrolipoylprotein + acetyl-CoA(4-) ⇌ CoA + [Dihydrolipoyllysine-residue acetyltransferase] S-acetyldihydrolipoyllysine in the intracellular. acetyl-CoA:enzyme N6-(dihydrolipoyl)lysine S-acetyltransferase (EC 2.3.1.12), encoded by MHR_0515 or MHR_0008 or MHR_0514 or MHR_0516 or MHR_0517.
- H(+) + [Dihydrolipoyllysine-residue acetyltransferase] S-acetyldihydrolipoyllysine + Thiamine diphosphate ⇌ 2-Hydroxyethyl-ThPP + Enzyme N6-(lipoyl)lysine in the intracellular. R03270 (EC 1.2.4.1), encoded by MHR_0516 or MHR_0517 or MHR_0008 or MHR_0514 or MHR_0515.
- H(+) + H(+) + pyruvate + Thiamine diphosphate ⇌ CO(2) + 2-Hydroxyethyl-ThPP in the intracellular. pyruvate:thiamin diphosphate acetaldehydetransferase (decarboxylating) (EC 1.2.4.1, 2.2.1.6, 4.1.1.1), encoded by MHR_0516 or MHR_0517 or MHR_0008 or MHR_0514 or MHR_0515 or MetaCyc_GHIP_534_MONOMER or MetaCyc_GHIP_535_MONOMER or MetaCyc_GHIP_536_MONOMER.
- H(+) + CO(2) + reduced ferredoxin + acetyl-CoA(4-) ⇌ CoA + oxidized ferredoxin + pyruvate in the intracellular. pyruvate:ferredoxin 2-oxidoreductase (CoA-acetylating) (EC 1.2.7.-, 1.2.7.1), encoded by MHR_0008 or MHR_0514 or MHR_0515 or MHR_0516 or MHR_0517.
- 2 H(+) + CO(2) + 2 reduced ferredoxin + succinyl-CoA(5-) ⇌ CoA + 2 oxidized ferredoxin + 2-oxoglutarate in the intracellular. 2-oxoglutarate:ferredoxin oxidoreductase (decarboxylating) (EC 1.2.7.3), encoded by MHR_0008 or MHR_0514.
- 2 H(+) + 2-oxoglutarate + Thiamine diphosphate ⇌ CO(2) + 3-Carboxy-1-hydroxypropyl-ThPP in the intracellular. R00621 (EC 1.2.4.2), encoded by MHR_0008 or MHR_0514.
- [Dihydrolipoyllysine-residue succinyltransferase] S-succinyldihydrolipoyllysine + Thiamine diphosphate ⇌ 3-Carboxy-1-hydroxypropyl-ThPP + Enzyme N6-(lipoyl)lysine in the intracellular. R03316 (EC 1.2.4.2), encoded by MHR_0008 or MHR_0514.
- H(+) + oxalatosuccinate(3-) ⇌ CO(2) + 2-oxoglutarate in the intracellular. oxalosuccinate carboxy-lyase (2-oxoglutarate-forming) (EC 1.1.1.41, 1.1.1.42, 4.1.1.-), no gene assigned.
- dihydrolipoylprotein + succinyl-CoA(5-) ⇌ CoA + [Dihydrolipoyllysine-residue succinyltransferase] S-succinyldihydrolipoyllysine in the intracellular. succinyl-CoA:enzyme N6-(dihydrolipoyl)lysine S-succinyltransferase (EC 2.3.1.61), encoded by MHR_0008 or MHR_0514.
- H2O + cis-aconitate(3-) ⇌ citrate in the intracellular. citrate hydro-lyase (cis-aconitate-forming) (EC 4.2.1.3, 4.2.1.4), no gene assigned.
- H2O + acetyl-CoA(4-) + oxaloacetate ⇌ H(+) + CoA + citrate in the intracellular. acetyl-CoA:oxaloacetate C-acetyltransferase (thioester-hydrolysing) (EC 2.3.3.1, 2.3.3.3, 4.1.3.7), no gene assigned.

Genes: MHR_0516, MHR_0517, MHR_0008, MHR_0514, MHR_0515, MetaCyc_GHIP_534_MONOMER, MetaCyc_GHIP_535_MONOMER, MetaCyc_GHIP_536_MONOMER, MetaCyc_GHIP_447_MONOMER